Phosphatidylcholine Biosynthesis PC(20:0/24:0) (SMP0014590, PW015461)

Organism: Homo sapiens
Category: Metabolite Pathway / Metabolic

Description:
Phosphatidylcholines (PC) are a class of phospholipids that incorporate a phosphocholine headgroup into a diacylglycerol backbone. They are the most abundant phospholipid in eukaryotic cell membranes and has both structural and signalling roles. In eukaryotes, there exist two phosphatidylcholine biosynthesis pathways: the Kennedy pathway and the methylation pathway. The Kennedy pathway begins with the direct phosphorylation of free choline into phosphocholine followed by conversion into CDP-choline and subsequently phosphatidylcholine. It is the major synthesis route in animals. The methylation pathway involves the 3 successive methylations of phosphatidylethanolamine to form phosphatidylcholine. The first reaction of the Kennedy pathway involves the cytosol-localized enzyme choline/ethanolamine kinase catalyzing the conversion of choline into phosphocholine. Second, choline-phosphate cytidylyltransferase, localized to the endoplasmic reticulum membrane, catalyzes the conversion of phosphocholine to CDP-choline. Last, choline/ethanolaminephosphotransferase catalyzes phosphatidylcholine biosynthesis from CDP-choline. It requires either magnesium or manganese ions as cofactors. A parallel Kennedy pathway forms phosphatidylethanolamine from ethanolamine - the only difference being a different enzyme, ethanolamine-phosphate cytidylyltransferase, catalyzing the second step. Phosphatidylethanolamine is also synthesized from phosphatidylserine in the mitochondrial membrane by phosphatidylserine decarboxylase. Phosphatidylethanolamine funnels into the methylation pathway in which phosphatidylethanolamine N-methyltransferase (PEMT) then catalyzes three sequential N-methylation steps to convert phosphatidylethanolamine to phosphatidylcholine. PEMT uses S-adenosyl-L-methionine as a methyl donor.

Steps:
1. PS(20:0/24:0) => Carbon dioxide + PE(20:0/24:0); enzyme: Phosphatidylserine decarboxylase proenzyme (PISD)
2. S-Adenosylmethionine + PE(20:0/24:0) => S-Adenosylhomocysteine + PE-NMe(20:0/24:0); enzyme: Phosphatidylethanolamine N-methyltransferase (PEMT)
3. PE-NMe(20:0/24:0) + S-Adenosylmethionine => S-Adenosylhomocysteine + PE-NMe2(20:0/24:0); enzyme: Phosphatidylethanolamine N-methyltransferase (PEMT); EC 2.1.1.71
4. PE-NMe2(20:0/24:0) + S-Adenosylmethionine => S-Adenosylhomocysteine + PC(20:0/24:0); enzyme: Phosphatidylethanolamine N-methyltransferase (PEMT); EC 2.1.1.71
5. Ethanolamine + Adenosine triphosphate => Adenosine diphosphate + Hydrogen Ion + O-Phosphoethanolamine; enzyme: Choline kinase alpha (CHKA); EC 2.7.1.82
6. Cytidine triphosphate + O-Phosphoethanolamine => CDP-Ethanolamine + Pyrophosphate; enzyme: Ethanolamine-phosphate cytidylyltransferase (PCYT2); EC 2.7.7.14
7. DG(20:0/24:0/0:0) + CDP-Ethanolamine => Cytidine monophosphate + PE(20:0/24:0); enzyme: Choline/ethanolaminephosphotransferase 1 (CEPT1)
8. Choline + Adenosine triphosphate => Adenosine diphosphate + Phosphorylcholine; enzyme: Choline kinase alpha (CHKA)
9. Cytidine triphosphate + Phosphorylcholine => CDP-Choline + Pyrophosphate; enzyme: Choline-phosphate cytidylyltransferase A (PCYT1A); EC 2.7.7.15
10. DG(20:0/24:0/0:0) + CDP-Choline => Cytidine monophosphate + Hydrogen Ion + PC(20:0/24:0); enzyme: Choline/ethanolaminephosphotransferase 1 (CEPT1)

Proteins:
Phosphatidylethanolamine N-methyltransferase (PEMT, Q9UBM1); Phosphatidylserine decarboxylase proenzyme (PISD, Q9UG56); Ethanolamine-phosphate cytidylyltransferase (PCYT2, Q99447); Choline/ethanolaminephosphotransferase 1 (CEPT1, Q9Y6K0); Choline kinase alpha (CHKA, P35790); Choline-phosphate cytidylyltransferase A (PCYT1A, P49585)

Metabolites:
Adenosine diphosphate; Adenosine triphosphate; CDP-Choline; CDP-Ethanolamine; Carbon dioxide; Choline; Cytidine monophosphate; Cytidine triphosphate; DG(20:0/24:0/0:0); Ethanolamine; Hydrogen Ion; O-Phosphoethanolamine; PC(20:0/24:0); PE(20:0/24:0); PE-NMe(20:0/24:0); PE-NMe2(20:0/24:0); PS(20:0/24:0); Phosphorylcholine; Pyrophosphate; S-Adenosylhomocysteine; S-Adenosylmethionine

References:
PMID 19915674, PMID 22791820, PMID 10893425, PMID 24387990, PMID 24387991, PMID 7918629, PMID 9083101, PMID 14702039